bin55.fa_assembly.RAST.mdl (vicru93/Community-scale-metabolic-modelling-in-AD): Valine, leucine and isoleucine degradation
Organism: an organism or community that the file does not name
11 reactions and 10 genes.
The model file names no subsystems; reactions are grouped by the subsystem or pathway that their identifiers have in BiGG, VMH, KEGG or MetaCyc, so a group may be only a fragment of its pathway.

- 2-Oxoglutarate + L-Isoleucine ⇌ L-Glutamate + 3MOP in the cytosol. L-Isoleucine:2-oxoglutarate aminotransferase (EC 2.6.1.42), encoded by bin55.fa_assembly.RAST.CDS.764 and bin55.fa_assembly.RAST.CDS.1255_mRNA and bin55.fa_assembly.RAST.CDS.764_mRNA and bin55.fa_assembly.RAST.CDS.1255.
- 2-Oxoglutarate + L-Valine ⇌ L-Glutamate + 3-Methyl-2-oxobutanoate in the cytosol. L-Valine:2-oxoglutarate aminotransferase (EC 2.6.1.42, 2.6.1.6), encoded by bin55.fa_assembly.RAST.CDS.764 and bin55.fa_assembly.RAST.CDS.1255_mRNA and bin55.fa_assembly.RAST.CDS.764_mRNA and bin55.fa_assembly.RAST.CDS.1255.
- 2-Oxoglutarate + L-Leucine ⇌ L-Glutamate + 4MOP in the cytosol. L-Leucine:2-oxoglutarate aminotransferase (EC 2.6.1.42, 2.6.1.67, 2.6.1.6), encoded by bin55.fa_assembly.RAST.CDS.764 and bin55.fa_assembly.RAST.CDS.1255_mRNA and bin55.fa_assembly.RAST.CDS.764_mRNA and bin55.fa_assembly.RAST.CDS.1255.
- TPP + H+ + 4MOP → CO2 + 3-Methyl-1-hydroxybutyl-TPP in the cytosol. rxn07432 (EC 1.2.4.4), encoded by bin55.fa_assembly.RAST.CDS.1849_mRNA and bin55.fa_assembly.RAST.CDS.1850 and bin55.fa_assembly.RAST.CDS.1850_mRNA and bin55.fa_assembly.RAST.CDS.1849.
- Lipoamide + 3-Methyl-1-hydroxybutyl-TPP ⇌ TPP + S-(3-Methylbutanoyl)-dihydrolipoamide-E in the cytosol. rxn07433 (EC 1.2.4.4), encoded by bin55.fa_assembly.RAST.CDS.1849_mRNA and bin55.fa_assembly.RAST.CDS.1850 and bin55.fa_assembly.RAST.CDS.1850_mRNA and bin55.fa_assembly.RAST.CDS.1849.
- Lipoamide + 2-Methyl-1-hydroxypropyl-TPP ⇌ TPP + S-(2-Methylpropionyl)-dihydrolipoamide in the cytosol. rxn07431 (EC 1.2.4.4), encoded by bin55.fa_assembly.RAST.CDS.1849_mRNA and bin55.fa_assembly.RAST.CDS.1850 and bin55.fa_assembly.RAST.CDS.1850_mRNA and bin55.fa_assembly.RAST.CDS.1849.
- TPP + H+ + 3MOP → CO2 + 2-Methyl-1-hydroxybutyl-TPP in the cytosol. rxn07434 (EC 1.2.4.4), encoded by bin55.fa_assembly.RAST.CDS.1849_mRNA and bin55.fa_assembly.RAST.CDS.1850 and bin55.fa_assembly.RAST.CDS.1850_mRNA and bin55.fa_assembly.RAST.CDS.1849.
- Lipoamide + 2-Methyl-1-hydroxybutyl-TPP ⇌ TPP + S-(2-Methylbutanoyl)-dihydrolipoamide-E in the cytosol. rxn07435 (EC 1.2.4.4), encoded by bin55.fa_assembly.RAST.CDS.1849_mRNA and bin55.fa_assembly.RAST.CDS.1850 and bin55.fa_assembly.RAST.CDS.1850_mRNA and bin55.fa_assembly.RAST.CDS.1849.
- TPP + H+ + 3-Methyl-2-oxobutanoate → CO2 + 2-Methyl-1-hydroxypropyl-TPP in the cytosol. rxn07430 (EC 1.2.4.4), encoded by bin55.fa_assembly.RAST.CDS.1849_mRNA and bin55.fa_assembly.RAST.CDS.1850 and bin55.fa_assembly.RAST.CDS.1850_mRNA and bin55.fa_assembly.RAST.CDS.1849.
- H2O + Methacrylyl-CoA ⇌ (S)-3-Hydroxyisobutyryl-CoA in the cytosol. (S)-3-Hydroxyisobutyryl-CoA hydro-lyase (EC 4.2.1.17), encoded by bin55.fa_assembly.RAST.CDS.1414 and bin55.fa_assembly.RAST.CDS.1414_mRNA.
- 2-methyl-3-hydroxy-butyryl-CoA ⇌ H2O + Tiglyl-CoA in the cytosol. (2S,3S)-3-Hydroxy-2-methylbutanoyl-CoA hydro-liase (EC 4.2.1.17), encoded by bin55.fa_assembly.RAST.CDS.1414 and bin55.fa_assembly.RAST.CDS.1414_mRNA.

Genes: bin55.fa_assembly.RAST.CDS.1849_mRNA, bin55.fa_assembly.RAST.CDS.1850, bin55.fa_assembly.RAST.CDS.1850_mRNA, bin55.fa_assembly.RAST.CDS.1849, bin55.fa_assembly.RAST.CDS.764, bin55.fa_assembly.RAST.CDS.1255_mRNA, bin55.fa_assembly.RAST.CDS.764_mRNA, bin55.fa_assembly.RAST.CDS.1255, bin55.fa_assembly.RAST.CDS.1414, bin55.fa_assembly.RAST.CDS.1414_mRNA